Vitamin B6 metabolism in Dickeya parazeae Ech586
Subsystem of Dickeya_0 (cgj-tang/MAMBO_MCMC_run), a genome-scale metabolic model of Dickeya parazeae Ech586. It holds 12 reactions and 11 genes.
The model file names no subsystems; reactions are grouped by the subsystem or pathway that their identifiers have in BiGG, VMH, KEGG or MetaCyc, so a group may be only a fragment of its pathway.

1. D-erythrose 4-phosphate:NAD+ oxidoreductase (rxn01331_c0), EC 1.2.1.72
   H2O + NAD + D-Erythrose4-phosphate → NADH + 2 H+ + 4-Phosphoerythronate  (cytosol_0)
   Genes: (fig|590409.4.peg.2177) or (fig|590409.4.peg.3656)

2. 4-phospho-D-erythronate:NAD+ 2-oxidoreductase (rxn02939_c0), EC 1.1.1.290
   NAD + 4-Phosphoerythronate ⇌ NADH + H+ + 2-Oxo-3-hydroxy-4-phosphobutanoate  (cytosol_0)
   Genes: fig|590409.4.peg.2788

3. O-Phospho-4-hydroxy-L-threonine:2-oxoglutarate aminotransferase (rxn03445_c0), EC 2.6.1.52
   2-Oxoglutarate + 4-(Phosphonooxy)-threonine ⇌ L-Glutamate + 2-Oxo-3-hydroxy-4-phosphobutanoate  (cytosol_0)
   Genes: (fig|590409.4.peg.2298) or (fig|590409.4.peg.23)

4. NAD-dependent threonine 4-phosphate dehydrogenase (rxn03951_c0), EC 1.1.1.262
   NAD + 4-(Phosphonooxy)-threonine ⇌ NADH + H+ + 2-Amino-3-oxo-4-phosphonooxybutyrate  (cytosol_0)
   Genes: (fig|590409.4.peg.3601) or (fig|590409.4.peg.3601)

5. rxn05116 (rxn05116_c0)
   H+ + 2-Amino-3-oxo-4-phosphonooxybutyrate → CO2 + 3-Amino-2-oxopropyl phosphate  (cytosol_0)
   Genes: fig|590409.4.peg.3601

6. pyridoxine 5'-phosphate synthase (rxn04070_c0), EC 2.6.99.2
   1-deoxy-D-xylulose5-phosphate + 3-Amino-2-oxopropyl phosphate → 2 H2O + Phosphate + H+ + Pyridoxine phosphate  (cytosol_0)
   Genes: fig|590409.4.peg.3115

7. ATP pyridoxine 5 phosphotransferase (rxn01396_c0), EC 2.7.1.-, 2.7.1.35
   ATP + Pyridoxol ⇌ ADP + H+ + Pyridoxine phosphate  (cytosol_0)
   Genes: (fig|590409.4.peg.1689) or (fig|590409.4.peg.3633)

8. Pyridoxine 5-phosphate:oxygen oxidoreductase (deaminating) (rxn00209_c0), EC 1.4.3.5
   O2 + Pyridoxine phosphate → Pyridoxal phosphate + H2O2  (cytosol_0)
   Genes: fig|590409.4.peg.1687

9. ATP:pyridoxal 5'-phosphotransferase (rxn00124_c0), EC 2.7.1.35
   ATP + Pyridoxal ⇌ ADP + Pyridoxal phosphate + H+  (cytosol_0)
   Genes: (fig|590409.4.peg.1689) or (fig|590409.4.peg.3633)

10. O-Phospho-4-hydroxy-L-threonine phospho-lyase (adding water) (rxn03446_c0), EC 4.2.3.1
   H2O + 4-(Phosphonooxy)-threonine → Phosphate + 4-Hydroxy-L-threonine  (cytosol_0)
   Genes: fig|590409.4.peg.3632

11. ATP:pyridoxal 5'-phosphotransferase (rxn01807_c0), EC 2.7.1.35
   ATP + PM ⇌ ADP + H+ + Pyridoxamine phosphate  (cytosol_0)
   Genes: (fig|590409.4.peg.1689) or (fig|590409.4.peg.3633)

12. Pyridoxamine-5'-phosphate:oxygen oxidoreductase (deaminating) (rxn00208_c0), EC 1.4.3.5
   H2O + O2 + Pyridoxamine phosphate → NH3 + Pyridoxal phosphate + H2O2  (cytosol_0)
   Genes: fig|590409.4.peg.1687